RNA polymerase - Alteromonas stellipolaris LMG 21856
KEGG pathway asp03020
Organism: Alteromonas stellipolaris LMG 21856 (Prokaryotes > Bacteria > other Gammaproteobacteria > Alteromonas)
Projected from a reference pathway through KEGG orthologs, so not all of it need apply to this organism.
Class: Genetic Information Processing > Transcription

Genes:
- AOR13_3908: DNA-directed RNA polymerase beta subunit [K03043; EC 2.7.7.6]
- AOR13_3909: DNA-directed RNA polymerase beta' subunit [K03046; EC 2.7.7.6]
- AOR13_4031: DNA-directed RNA polymerase alpha subunit [K03040; EC 2.7.7.6]
- AOR13_3353: DNA-directed RNA polymerase omega subunit [K03060; EC 2.7.7.6]
